Cardiolipin Biosynthesis CL(i-14:0/a-13:0/i-21:0/i-18:0)[rac] (SMP0590046)

Organism: Rattus norvegicus
Category: Metabolite Pathway / Metabolic
Propagated by homology from SMP0359045

Description
Cardiolipin (CL) is an important component of the inner mitochondrial membrane where it constitutes about 20% of the total lipid composition. It is essential for the optimal function of numerous enzymes that are involved in mitochondrial energy metabolism (Wikipedia). Cardiolipin biosynthesis occurs mainly in the mitochondria, but there also exists an alternative synthesis route for CDP-diacylglycerol that takes place in the endoplasmic reticulum. This second route may supplement this pathway. All membrane-localized enzymes are coloured dark green in the image. First, dihydroxyacetone phosphate (or glycerone phosphate) from glycolysis is used by the cytosolic enzyme glycerol-3-phosphate dehydrogenase [NAD(+)] to synthesize sn-glycerol 3-phosphate. Second, the mitochondrial outer membrane enzyme glycerol-3-phosphate acyltransferase esterifies an acyl-group to the sn-1 position of sn-glycerol 3-phosphate to form 1-acyl-sn-glycerol 3-phosphate (lysophosphatidic acid or LPA). Third, the enzyme 1-acyl-sn-glycerol-3-phosphate acyltransferase converts LPA into phosphatidic acid (PA or 1,2-diacyl-sn-glycerol 3-phosphate) by esterifying an acyl-group to the sn-2 position of the glycerol backbone. PA is then transferred to the inner mitochondrial membrane to continue cardiolipin synthesis. Fourth, magnesium-dependent phosphatidate cytidylyltransferase catalyzes the conversion of PA into CDP-diacylglycerol. Fifth, CDP-diacylglycerol--glycerol-3-phosphate 3-phosphatidyltransferase synthesizes phosphatidylglycerophosphate (PGP). Sixth, phosphatidylglycerophosphatase and protein-tyrosine phosphatase dephosphorylates PGP to form phosphatidylglycerol (PG). Last, cardiolipin synthase catalyzes the synthesis of cardiolipin by transferring a phosphatidyl group from a second CDP-diacylglycerol to PG. It requires a divalent metal cation cofactor.

References
PMID 15057822, PMID 22673903, PMID 15489334, PMID 15632090